ARA (lmarmiesse/TIMViz): folate polyglutamylation
Organism: Arabidopsis thaliana
11 reactions and 79 genes.

- formate + ATP + tetrahydrofolate → ADP + 10-formyl-tetrahydrofolate + pI in the cytosol. FORMATETHFLIG-RXN (EC 6.3.4.3), encoded by AT2G12200 or AT2G12280 or THFS [AT1G50480] or AT2G12200 or AT2G12280 or THFS [AT1G50480].
- L-serine + tetrahydrofolate ⇌ H2O + 5,10-methylenetetrahydrofolate + glycine in the cytosol. GLYOHMETRANS-RXN (EC 2.1.2.1), encoded by THA2 [AT3G04520] or THA1 [AT1G08630] or EDA36 [AT4G13890] or SHM7 [AT1G36370] or SHM3 [AT4G32520] or SHM6 [AT1G22020] or SHM4 [AT4G13930] or SHM2 [AT5G26780] or GQT-2268 or GQT-2165 or GQT-1118 or GQT-1117 or GQT-1116 or GQT-1115 or GQT-499 or GQT-498 or unknown gene or SHM1 [AT4G37930] or THA2 [AT3G04520] or THA1 [AT1G08630] or EDA36 [AT4G13890] or SHM7 [AT1G36370] or SHM3 [AT4G32520] or SHM6 [AT1G22020] or SHM4 [AT4G13930] or SHM2 [AT5G26780] or GQT-2268 or GQT-2165 or GQT-1118 or GQT-1117 or GQT-1116 or GQT-1115 or GQT-499 or GQT-498 or unknown gene or SHM1 [AT4G37930] or THA2 [AT3G04520] or THA1 [AT1G08630] or EDA36 [AT4G13890] or SHM7 [AT1G36370] or SHM3 [AT4G32520] or SHM6 [AT1G22020] or SHM4 [AT4G13930] or SHM2 [AT5G26780] or GQT-2268 or GQT-2165 or GQT-1118 or GQT-1117 or GQT-1116 or GQT-1115 or GQT-499 or GQT-498 or unknown gene or SHM1 [AT4G37930] or THA2 [AT3G04520] or THA1 [AT1G08630] or EDA36 [AT4G13890] or SHM7 [AT1G36370] or SHM3 [AT4G32520] or SHM6 [AT1G22020] or SHM4 [AT4G13930] or SHM2 [AT5G26780] or GQT-2268 or GQT-2165 or GQT-1118 or GQT-1117 or GQT-1116 or GQT-1115 or GQT-499 or GQT-498 or unknown gene or SHM1 [AT4G37930].
- L-glutamate + ATP + a tetrahydrofolate-glutamate → ADP + pI + a tetrahydrofolate-glutamate in the mitochondrial lumen. FOLYLPOLYGLUTAMATESYNTH-RXN (EC 6.3.2.17), encoded by AT3G53380 or AT4G04960 or AT3G59740 or AT5G10530 or AT5G42120 or AT5G60310 or LecRK-I.9 [AT5G60300] or HLECRK [AT3G59700] or AT3G45330 or LECRKA4.1 [AT5G01540] or AT2G43700 or AT3G45420 or AT2G29250 or AT5G60320 or AT5G55830 or AT5G60280 or AT1G15530 or AT3G55550 or AT3G45430 or AT3G45440 or LECRKA4.3 [AT5G01560] or AT2G29220 or RLK [AT2G37710] or AT4G02420 or AT5G65600 or AT5G60270 or AT2G43690 or AT1G70110 or AT4G02410 or AT1G70130 or AT5G59270 or AT3G53810 or AT3G59750 or AT3G08870 or AT3G59730 or AT5G03140 or AT3G45410 or GQT-1348 or AP4.3A [AT2G32800] or GQT-1003 or GQT-1991 or GQT-1757 or GQT-678 or GQT-1349 or GQT-1386 or GQT-116 or GQT-2145 or AT4G28350 or AT4G29050 or AT5G06740 or AT5G59260 or AT3G46760 or LECRKA4.2 [AT5G01550] or GQT-2671 or GQT-1144 or GQT-201 or DFC [AT3G10160] or DFD [AT3G55630] or DFB [AT5G05980] or AT3G53380 or AT4G04960 or AT3G59740 or AT5G10530 or AT5G42120 or AT5G60310 or LecRK-I.9 [AT5G60300] or HLECRK [AT3G59700] or AT3G45330 or LECRKA4.1 [AT5G01540] or AT2G43700 or AT3G45420 or AT2G29250 or AT5G60320 or AT5G55830 or AT5G60280 or AT1G15530 or AT3G55550 or AT3G45430 or AT3G45440 or LECRKA4.3 [AT5G01560] or AT2G29220 or RLK [AT2G37710] or AT4G02420 or AT5G65600 or AT5G60270 or AT2G43690 or AT1G70110 or AT4G02410 or AT1G70130 or AT5G59270 or AT3G53810 or AT3G59750 or AT3G08870 or AT3G59730 or AT5G03140 or AT3G45410 or GQT-1348 or AP4.3A [AT2G32800] or GQT-1003 or GQT-1991 or GQT-1757 or GQT-678 or GQT-1349 or GQT-1386 or GQT-116 or GQT-2145 or AT4G28350 or AT4G29050 or AT5G06740 or AT5G59260 or AT3G46760 or LECRKA4.2 [AT5G01550] or GQT-2671 or GQT-1144 or GQT-201 or DFC [AT3G10160] or DFD [AT3G55630] or DFB [AT5G05980].
- L-glutamate + ATP + a tetrahydrofolate-glutamate → ADP + pI + a tetrahydrofolate-glutamate in the cytosol. FOLYLPOLYGLUTAMATESYNTH-RXN (EC 6.3.2.17), encoded by AT3G53380 or AT4G04960 or AT3G59740 or AT5G10530 or AT5G42120 or AT5G60310 or LecRK-I.9 [AT5G60300] or HLECRK [AT3G59700] or AT3G45330 or LECRKA4.1 [AT5G01540] or AT2G43700 or AT3G45420 or AT2G29250 or AT5G60320 or AT5G55830 or AT5G60280 or AT1G15530 or AT3G55550 or AT3G45430 or AT3G45440 or LECRKA4.3 [AT5G01560] or AT2G29220 or RLK [AT2G37710] or AT4G02420 or AT5G65600 or AT5G60270 or AT2G43690 or AT1G70110 or AT4G02410 or AT1G70130 or AT5G59270 or AT3G53810 or AT3G59750 or AT3G08870 or AT3G59730 or AT5G03140 or AT3G45410 or GQT-1348 or AP4.3A [AT2G32800] or GQT-1003 or GQT-1991 or GQT-1757 or GQT-678 or GQT-1349 or GQT-1386 or GQT-116 or GQT-2145 or AT4G28350 or AT4G29050 or AT5G06740 or AT5G59260 or AT3G46760 or LECRKA4.2 [AT5G01550] or GQT-2671 or GQT-1144 or GQT-201 or DFC [AT3G10160] or DFD [AT3G55630] or DFB [AT5G05980] or AT3G53380 or AT4G04960 or AT3G59740 or AT5G10530 or AT5G42120 or AT5G60310 or LecRK-I.9 [AT5G60300] or HLECRK [AT3G59700] or AT3G45330 or LECRKA4.1 [AT5G01540] or AT2G43700 or AT3G45420 or AT2G29250 or AT5G60320 or AT5G55830 or AT5G60280 or AT1G15530 or AT3G55550 or AT3G45430 or AT3G45440 or LECRKA4.3 [AT5G01560] or AT2G29220 or RLK [AT2G37710] or AT4G02420 or AT5G65600 or AT5G60270 or AT2G43690 or AT1G70110 or AT4G02410 or AT1G70130 or AT5G59270 or AT3G53810 or AT3G59750 or AT3G08870 or AT3G59730 or AT5G03140 or AT3G45410 or GQT-1348 or AP4.3A [AT2G32800] or GQT-1003 or GQT-1991 or GQT-1757 or GQT-678 or GQT-1349 or GQT-1386 or GQT-116 or GQT-2145 or AT4G28350 or AT4G29050 or AT5G06740 or AT5G59260 or AT3G46760 or LECRKA4.2 [AT5G01550] or GQT-2671 or GQT-1144 or GQT-201 or DFC [AT3G10160] or DFD [AT3G55630] or DFB [AT5G05980].
- L-glutamate + an N10-formyl-tetrahydrofolate + ATP → ADP + pI + an N10-formyl-tetrahydrofolate in the chloroplast stroma. FORMYLTHFGLUSYNTH-RXN (EC 6.3.2.17), encoded by DFB [AT5G05980] or DFD [AT3G55630] or DFC [AT3G10160] or GQT-201 or GQT-1144 or GQT-2671 or LECRKA4.2 [AT5G01550] or AT3G46760 or AT5G59260 or AT5G06740 or AT4G29050 or AT4G28350 or GQT-2145 or GQT-116 or GQT-1386 or GQT-1349 or GQT-678 or GQT-1757 or GQT-1991 or GQT-1003 or AP4.3A [AT2G32800] or GQT-1348 or AT3G45410 or AT5G03140 or AT3G59730 or AT3G08870 or AT3G59750 or AT3G53810 or AT5G59270 or AT1G70130 or AT4G02410 or AT1G70110 or AT2G43690 or AT5G60270 or AT5G65600 or AT4G02420 or RLK [AT2G37710] or AT2G29220 or LECRKA4.3 [AT5G01560] or AT3G45440 or AT3G45430 or AT3G55550 or AT1G15530 or AT5G60280 or AT5G55830 or AT5G60320 or AT2G29250 or AT3G45420 or AT2G43700 or LECRKA4.1 [AT5G01540] or AT3G45330 or HLECRK [AT3G59700] or LecRK-I.9 [AT5G60300] or AT5G60310 or AT5G42120 or AT5G10530 or AT3G59740 or AT4G04960 or AT3G53380.
- L-glutamate + a tetrahydrofolate-glutamate + ATP → a tetrahydrofolate-glutamate + ADP + pI in the chloroplast stroma. FOLYLPOLYGLUTAMATESYNTH-RXN (EC 6.3.2.17), encoded by AT3G53380 or AT4G04960 or AT3G59740 or AT5G10530 or AT5G42120 or AT5G60310 or LecRK-I.9 [AT5G60300] or HLECRK [AT3G59700] or AT3G45330 or LECRKA4.1 [AT5G01540] or AT2G43700 or AT3G45420 or AT2G29250 or AT5G60320 or AT5G55830 or AT5G60280 or AT1G15530 or AT3G55550 or AT3G45430 or AT3G45440 or LECRKA4.3 [AT5G01560] or AT2G29220 or RLK [AT2G37710] or AT4G02420 or AT5G65600 or AT5G60270 or AT2G43690 or AT1G70110 or AT4G02410 or AT1G70130 or AT5G59270 or AT3G53810 or AT3G59750 or AT3G08870 or AT3G59730 or AT5G03140 or AT3G45410 or GQT-1348 or AP4.3A [AT2G32800] or GQT-1003 or GQT-1991 or GQT-1757 or GQT-678 or GQT-1349 or GQT-1386 or GQT-116 or GQT-2145 or AT4G28350 or AT4G29050 or AT5G06740 or AT5G59260 or AT3G46760 or LECRKA4.2 [AT5G01550] or GQT-2671 or GQT-1144 or GQT-201 or DFC [AT3G10160] or DFD [AT3G55630] or DFB [AT5G05980] or AT3G53380 or AT4G04960 or AT3G59740 or AT5G10530 or AT5G42120 or AT5G60310 or LecRK-I.9 [AT5G60300] or HLECRK [AT3G59700] or AT3G45330 or LECRKA4.1 [AT5G01540] or AT2G43700 or AT3G45420 or AT2G29250 or AT5G60320 or AT5G55830 or AT5G60280 or AT1G15530 or AT3G55550 or AT3G45430 or AT3G45440 or LECRKA4.3 [AT5G01560] or AT2G29220 or RLK [AT2G37710] or AT4G02420 or AT5G65600 or AT5G60270 or AT2G43690 or AT1G70110 or AT4G02410 or AT1G70130 or AT5G59270 or AT3G53810 or AT3G59750 or AT3G08870 or AT3G59730 or AT5G03140 or AT3G45410 or GQT-1348 or AP4.3A [AT2G32800] or GQT-1003 or GQT-1991 or GQT-1757 or GQT-678 or GQT-1349 or GQT-1386 or GQT-116 or GQT-2145 or AT4G28350 or AT4G29050 or AT5G06740 or AT5G59260 or AT3G46760 or LECRKA4.2 [AT5G01550] or GQT-2671 or GQT-1144 or GQT-201 or DFC [AT3G10160] or DFD [AT3G55630] or DFB [AT5G05980].
- L-glutamate + a 5,10-methylene-tetrahydrofolate + ATP → a 5,10-methylene-tetrahydrofolate + ADP + pI in the chloroplast stroma. RXN0-2921 (EC 6.3.2.17), encoded by DFB [AT5G05980] or DFD [AT3G55630] or DFC [AT3G10160] or GQT-201 or GQT-1144 or GQT-2671 or LECRKA4.2 [AT5G01550] or AT3G46760 or AT5G59260 or AT5G06740 or AT4G29050 or AT4G28350 or GQT-2145 or GQT-116 or GQT-1386 or GQT-1349 or GQT-678 or GQT-1757 or GQT-1991 or GQT-1003 or AP4.3A [AT2G32800] or GQT-1348 or AT3G45410 or AT5G03140 or AT3G59730 or AT3G08870 or AT3G59750 or AT3G53810 or AT5G59270 or AT1G70130 or AT4G02410 or AT1G70110 or AT2G43690 or AT5G60270 or AT5G65600 or AT4G02420 or RLK [AT2G37710] or AT2G29220 or LECRKA4.3 [AT5G01560] or AT3G45440 or AT3G45430 or AT3G55550 or AT1G15530 or AT5G60280 or AT5G55830 or AT5G60320 or AT2G29250 or AT3G45420 or AT2G43700 or LECRKA4.1 [AT5G01540] or AT3G45330 or HLECRK [AT3G59700] or LecRK-I.9 [AT5G60300] or AT5G60310 or AT5G42120 or AT5G10530 or AT3G59740 or AT4G04960 or AT3G53380.
- L-glutamate + ATP + an N10-formyl-tetrahydrofolate → ADP + pI + an N10-formyl-tetrahydrofolate in the mitochondrial lumen. FORMYLTHFGLUSYNTH-RXN (EC 6.3.2.17), encoded by DFB [AT5G05980] or DFD [AT3G55630] or DFC [AT3G10160] or GQT-201 or GQT-1144 or GQT-2671 or LECRKA4.2 [AT5G01550] or AT3G46760 or AT5G59260 or AT5G06740 or AT4G29050 or AT4G28350 or GQT-2145 or GQT-116 or GQT-1386 or GQT-1349 or GQT-678 or GQT-1757 or GQT-1991 or GQT-1003 or AP4.3A [AT2G32800] or GQT-1348 or AT3G45410 or AT5G03140 or AT3G59730 or AT3G08870 or AT3G59750 or AT3G53810 or AT5G59270 or AT1G70130 or AT4G02410 or AT1G70110 or AT2G43690 or AT5G60270 or AT5G65600 or AT4G02420 or RLK [AT2G37710] or AT2G29220 or LECRKA4.3 [AT5G01560] or AT3G45440 or AT3G45430 or AT3G55550 or AT1G15530 or AT5G60280 or AT5G55830 or AT5G60320 or AT2G29250 or AT3G45420 or AT2G43700 or LECRKA4.1 [AT5G01540] or AT3G45330 or HLECRK [AT3G59700] or LecRK-I.9 [AT5G60300] or AT5G60310 or AT5G42120 or AT5G10530 or AT3G59740 or AT4G04960 or AT3G53380.
- L-glutamate + ATP + an N10-formyl-tetrahydrofolate → ADP + an N10-formyl-tetrahydrofolate + pI in the cytosol. FORMYLTHFGLUSYNTH-RXN (EC 6.3.2.17), encoded by DFB [AT5G05980] or DFD [AT3G55630] or DFC [AT3G10160] or GQT-201 or GQT-1144 or GQT-2671 or LECRKA4.2 [AT5G01550] or AT3G46760 or AT5G59260 or AT5G06740 or AT4G29050 or AT4G28350 or GQT-2145 or GQT-116 or GQT-1386 or GQT-1349 or GQT-678 or GQT-1757 or GQT-1991 or GQT-1003 or AP4.3A [AT2G32800] or GQT-1348 or AT3G45410 or AT5G03140 or AT3G59730 or AT3G08870 or AT3G59750 or AT3G53810 or AT5G59270 or AT1G70130 or AT4G02410 or AT1G70110 or AT2G43690 or AT5G60270 or AT5G65600 or AT4G02420 or RLK [AT2G37710] or AT2G29220 or LECRKA4.3 [AT5G01560] or AT3G45440 or AT3G45430 or AT3G55550 or AT1G15530 or AT5G60280 or AT5G55830 or AT5G60320 or AT2G29250 or AT3G45420 or AT2G43700 or LECRKA4.1 [AT5G01540] or AT3G45330 or HLECRK [AT3G59700] or LecRK-I.9 [AT5G60300] or AT5G60310 or AT5G42120 or AT5G10530 or AT3G59740 or AT4G04960 or AT3G53380.
- L-glutamate + ATP + a 5,10-methylene-tetrahydrofolate → ADP + pI + a 5,10-methylene-tetrahydrofolate in the cytosol. RXN0-2921 (EC 6.3.2.17), encoded by DFB [AT5G05980] or DFD [AT3G55630] or DFC [AT3G10160] or GQT-201 or GQT-1144 or GQT-2671 or LECRKA4.2 [AT5G01550] or AT3G46760 or AT5G59260 or AT5G06740 or AT4G29050 or AT4G28350 or GQT-2145 or GQT-116 or GQT-1386 or GQT-1349 or GQT-678 or GQT-1757 or GQT-1991 or GQT-1003 or AP4.3A [AT2G32800] or GQT-1348 or AT3G45410 or AT5G03140 or AT3G59730 or AT3G08870 or AT3G59750 or AT3G53810 or AT5G59270 or AT1G70130 or AT4G02410 or AT1G70110 or AT2G43690 or AT5G60270 or AT5G65600 or AT4G02420 or RLK [AT2G37710] or AT2G29220 or LECRKA4.3 [AT5G01560] or AT3G45440 or AT3G45430 or AT3G55550 or AT1G15530 or AT5G60280 or AT5G55830 or AT5G60320 or AT2G29250 or AT3G45420 or AT2G43700 or LECRKA4.1 [AT5G01540] or AT3G45330 or HLECRK [AT3G59700] or LecRK-I.9 [AT5G60300] or AT5G60310 or AT5G42120 or AT5G10530 or AT3G59740 or AT4G04960 or AT3G53380.
- L-glutamate + a 5,10-methylene-tetrahydrofolate + ATP → ADP + a 5,10-methylene-tetrahydrofolate + pI in the mitochondrial lumen. RXN0-2921 (EC 6.3.2.17), encoded by DFB [AT5G05980] or DFD [AT3G55630] or DFC [AT3G10160] or GQT-201 or GQT-1144 or GQT-2671 or LECRKA4.2 [AT5G01550] or AT3G46760 or AT5G59260 or AT5G06740 or AT4G29050 or AT4G28350 or GQT-2145 or GQT-116 or GQT-1386 or GQT-1349 or GQT-678 or GQT-1757 or GQT-1991 or GQT-1003 or AP4.3A [AT2G32800] or GQT-1348 or AT3G45410 or AT5G03140 or AT3G59730 or AT3G08870 or AT3G59750 or AT3G53810 or AT5G59270 or AT1G70130 or AT4G02410 or AT1G70110 or AT2G43690 or AT5G60270 or AT5G65600 or AT4G02420 or RLK [AT2G37710] or AT2G29220 or LECRKA4.3 [AT5G01560] or AT3G45440 or AT3G45430 or AT3G55550 or AT1G15530 or AT5G60280 or AT5G55830 or AT5G60320 or AT2G29250 or AT3G45420 or AT2G43700 or LECRKA4.1 [AT5G01540] or AT3G45330 or HLECRK [AT3G59700] or LecRK-I.9 [AT5G60300] or AT5G60310 or AT5G42120 or AT5G10530 or AT3G59740 or AT4G04960 or AT3G53380.

Genes: AT2G12200, AT2G12280, THFS, AT3G53380, AT4G04960, AT3G59740, AT5G10530, AT5G42120, AT5G60310, LecRK-I.9, HLECRK, AT3G45330, LECRKA4.1, AT2G43700, AT3G45420, AT2G29250, AT5G60320, AT5G55830, AT5G60280, AT1G15530, AT3G55550, AT3G45430, AT3G45440, LECRKA4.3, AT2G29220, RLK, AT4G02420, AT5G65600, AT5G60270, AT2G43690, AT1G70110, AT4G02410, AT1G70130, AT5G59270, AT3G53810, AT3G59750, AT3G08870, AT3G59730, AT5G03140, AT3G45410, GQT-1348, AP4.3A, GQT-1003, GQT-1991, GQT-1757, GQT-678, GQT-1349, GQT-1386, GQT-116, GQT-2145, AT4G28350, AT4G29050, AT5G06740, AT5G59260, AT3G46760, LECRKA4.2, GQT-2671, GQT-1144, GQT-201, DFC, DFD, DFB, THA2, THA1, EDA36, SHM7, SHM3, SHM6, SHM4, SHM2, GQT-2268, GQT-2165, GQT-1118, GQT-1117, GQT-1116, GQT-1115, GQT-499, GQT-498, SHM1